One subsystem of AGORA2 Enterococcus faecium UAA722, a genome-scale metabolic model of Enterococcus faecium UAA722, version 2.01: 9 reactions and 10 genes.

- apoprotein + CoA → acyl carrier protein + H+ + adenosine 3,5-bismonophosphate(4-) in the cytosol. acyl-carrier protein synthase (EC 2.7.8.7), encoded by SKE_RS04210.
- 2-Dehydropantoate + H+ + NADPH → NADP+ + (R)-Pantoate in the cytosol. 2-dehydropantoate 2-reductase (EC 1.1.1.169), encoded by 1157460.3.2195.peg or 1157460.3.585.peg.
- ATP + (R)-Pantothenate → D-4-Phosphopantothenate + ADP + H+ in the cytosol. Pantothenate Kinase (EC 2.7.1.33), encoded by 1157460.3.53_7.peg.
- D-4-Phosphopantothenate + ATP + L-cysteine → N-((R)-4-Phosphopantothenoyl)-L-cysteine + AMP + H+ + Diphosphate in the cytosol. Phosphopantothenate-Cysteine Ligase (EC 6.3.2.-, 6.3.2.5), encoded by SKE_RS06250 or SKE_RS06255.
- N-((R)-4-Phosphopantothenoyl)-L-cysteine + H+ → CO2 + Pantetheine 4-phosphate in the cytosol. Phosphopantothenoylcysteine Decarboxylase (EC 4.1.1.36), encoded by 1157460.3.630.peg.
- ATP + H+ + Pantetheine 4-phosphate → Dephospho-CoA + Diphosphate in the cytosol. Phosphopantetheine Adenylyltransferase (Ec 2.7.7.3), encoded by 1157460.3.1419_15.peg.
- ATP + Dephospho-CoA → ADP + CoA + H+ in the cytosol. Dephospho Coenzyme A Kinase (EC 2.7.1.24), encoded by 1157460.3.1112_12.peg.
- ATP + pantetheine ⇌ ADP + H+ + Pantetheine 4-phosphate in the cytosol. ATP:Pantothenate 4-Phosphotransferase (EC 2.7.1.33), encoded by 1157460.3.53_7.peg.
- D-4-Phosphopantothenate + CTP + L-cysteine → N-((R)-4-Phosphopantothenoyl)-L-cysteine + CMP + H+ + Diphosphate in the cytosol. (R)-4-Phosphopantothenate:L-Cysteine Ligase Ec:6.3.2.5, encoded by 1157460.3.631.peg.

Genes: SKE_RS04210, 1157460.3.1112_12.peg, 1157460.3.2195.peg, 1157460.3.585.peg, 1157460.3.53_7.peg, 1157460.3.630.peg, SKE_RS06250, SKE_RS06255, 1157460.3.1419_15.peg, 1157460.3.631.peg

Subsystem: CoA synthesis